Reactions with no subsystem in an organism or community that the file does not name (part 15 of 113)
Subsystem of modelKMX_hLF (edkerk/pcSecYeastSpecies), a genome-scale metabolic model of an organism or community that the file does not name. It holds 17128 reactions and 738 genes.

- H2O + GMP => phosphate + guanosine in the cytoplasm. Guanosine 5'-monophosphate phosphohydrolase, encoded by KLMA_30679.
- diphosphate + GMP => PRPP + guanine in the cytoplasm. GMP:diphosphate 5-phospho-alpha-D-ribosyltransferase, encoded by KLMA_40587.
- diphosphate + GMP => PRPP + guanine in the cytoplasm. GMP:diphosphate 5-phospho-alpha-D-ribosyltransferase, encoded by KLMA_10294.
- diphosphate + GMP => PRPP + guanine in the cytoplasm. GMP:diphosphate 5-phospho-alpha-D-ribosyltransferase, encoded by KLMA_40502.
- diphosphate + xanthosine-5-phosphate => PRPP + 9H-xanthine in the cytoplasm. XMP:pyrophosphate phosphoribosyltransferase, encoded by KLMA_10294.
- diphosphate + xanthosine-5-phosphate => PRPP + 9H-xanthine in the cytoplasm. XMP:pyrophosphate phosphoribosyltransferase, encoded by KLMA_40502.
- H2O + xanthosine-5-phosphate => phosphate + xanthosine in the cytoplasm. Xanthosine 5'-phosphate phosphohydrolase, encoded by KLMA_30643.
- phosphate + xanthosine => alpha-D-ribose 1-phosphate + 9H-xanthine in the cytoplasm. Xanthosine:orthophosphate ribosyltransferase, encoded by KLMA_70249.
- H2O + xanthosine-5-phosphate => phosphate + xanthosine in the cytoplasm. Xanthosine 5'-phosphate phosphohydrolase, encoded by KLMA_30679.
- 4 H+ + beta-D-fructose 1,6-bisphosphate => D-fructose 1,6-bisphosphate in the cytoplasm. Fructose 1-6-biphosphate conversions (beta-D-Fructose1,6-phosphate=>Fructose1,6-phosphate), no gene assigned.
- 4 H2O + G00011 => 4 D-mannose + G00012 in the cytoplasm. G00011[c]+4 H2O[c]<=>4 D-mannose[c]+G00012[c], encoded by KLMA_40509.
- H+ + ATP + D-mannose => ADP + D-mannose 6-phosphate in the cytoplasm. ATP:D-mannose 6-phosphotransferase, encoded by KLMA_60412.
- 4 D-mannose + G00012 => 4 H2O + G00011 in the cytoplasm. G00011[c]+4 H2O[c]<=>4 D-mannose[c]+G00012[c], encoded by KLMA_40509.
- H2O + G00011 => D-mannose + G10694 in the cytoplasm. alpha 1,2-mannosyloligosaccharide alpha-D-mannohydrolase, encoded by KLMA_40509.
- D-mannose + G10694 => H2O + G00011 in the cytoplasm. alpha 1,2-mannosyloligosaccharide alpha-D-mannohydrolase, encoded by KLMA_40509.
- G10614 + G10694 => G10620 + G01813 in the cytoplasm. G10614[c]+G10694[c]<=>G01813[c]+G10620[c], encoded by KLMA_30031.
- G10620 + G01813 => G10614 + G10694 in the cytoplasm. G10614[c]+G10694[c]<=>G01813[c]+G10620[c], encoded by KLMA_30031.
- G10614 + G10694 => G10620 + G01813 in the cytoplasm. G10614[c]+G10694[c]<=>G01813[c]+G10620[c], encoded by KLMA_40267.
- G10620 + G01813 => G10614 + G10694 in the cytoplasm. G10614[c]+G10694[c]<=>G01813[c]+G10620[c], encoded by KLMA_40267.
- G10614 + G10842 => G10620 + G10843 in the cytoplasm. G10614[c]+G10842[c]<=>G10620[c]+G10843[c], encoded by KLMA_80063.
- G10620 + G10843 => G10614 + G10842 in the cytoplasm. G10614[c]+G10842[c]<=>G10620[c]+G10843[c], encoded by KLMA_80063.
- G10614 + G10842 => G10620 + G10843 in the cytoplasm. G10614[c]+G10842[c]<=>G10620[c]+G10843[c], encoded by KLMA_80064.
- G10620 + G10843 => G10614 + G10842 in the cytoplasm. G10614[c]+G10842[c]<=>G10620[c]+G10843[c], encoded by KLMA_80064.
- G10614 + G10842 => G10620 + G10843 in the cytoplasm. G10614[c]+G10842[c]<=>G10620[c]+G10843[c], encoded by KLMA_50368.
- G10620 + G10843 => G10614 + G10842 in the cytoplasm. G10614[c]+G10842[c]<=>G10620[c]+G10843[c], encoded by KLMA_50368.
- G10614 + G10843 => G10620 + G11055 in the cytoplasm. G10614[c]+G10843[c]<=>G10620[c]+G11055[c], encoded by KLMA_80063.
- G10620 + G11055 => G10614 + G10843 in the cytoplasm. G10614[c]+G10843[c]<=>G10620[c]+G11055[c], encoded by KLMA_80063.
- G10614 + G10843 => G10620 + G11055 in the cytoplasm. G10614[c]+G10843[c]<=>G10620[c]+G11055[c], encoded by KLMA_80064.
- G10620 + G11055 => G10614 + G10843 in the cytoplasm. G10614[c]+G10843[c]<=>G10620[c]+G11055[c], encoded by KLMA_80064.
- G10614 + G10843 => G10620 + G11055 in the cytoplasm. G10614[c]+G10843[c]<=>G10620[c]+G11055[c], encoded by KLMA_50368.
- G10620 + G11055 => G10614 + G10843 in the cytoplasm. G10614[c]+G10843[c]<=>G10620[c]+G11055[c], encoded by KLMA_50368.
- mannan + G10614 => G10620 + G10737 in the cytoplasm. G10614[c]+mannan[c]<=>G10620[c]+G10737[c], encoded by KLMA_80225.
- G10620 + G10737 => mannan + G10614 in the cytoplasm. G10614[c]+mannan[c]<=>G10620[c]+G10737[c], encoded by KLMA_70427.
- mannan + G10614 => G10620 + G10737 in the cytoplasm. G10614[c]+mannan[c]<=>G10620[c]+G10737[c], encoded by KLMA_30349.
- G10620 + G10737 => mannan + G10614 in the cytoplasm. G10614[c]+mannan[c]<=>G10620[c]+G10737[c], encoded by KLMA_80225.
- G10614 + G10737 => G10620 + G10842 in the cytoplasm. G10614[c]+G10737[c]<=>G10620[c]+G10842[c], encoded by KLMA_70427.
- G10620 + G10737 => mannan + G10614 in the cytoplasm. G10614[c]+mannan[c]<=>G10620[c]+G10737[c], encoded by KLMA_30349.
- G10614 + G10737 => G10620 + G10842 in the cytoplasm. G10614[c]+G10737[c]<=>G10620[c]+G10842[c], encoded by KLMA_80225.
- G10620 + G10842 => G10614 + G10737 in the cytoplasm. G10614[c]+G10737[c]<=>G10620[c]+G10842[c], encoded by KLMA_70427.
- G10614 + G10737 => G10620 + G10842 in the cytoplasm. G10614[c]+G10737[c]<=>G10620[c]+G10842[c], encoded by KLMA_30349.
- G10620 + G10842 => G10614 + G10737 in the cytoplasm. G10614[c]+G10737[c]<=>G10620[c]+G10842[c], encoded by KLMA_80225.
- G10620 + G10842 => G10614 + G10737 in the cytoplasm. G10614[c]+G10737[c]<=>G10620[c]+G10842[c], encoded by KLMA_30349.
- N-acetyl-alpha-D-glucosamine 1-phosphate => 2 H+ + N-acetyl-D-glucosamine 6-phosphate in the cytoplasm. N-Acetyl-D-glucosamine 1-phosphate 1,6-phosphomutase, encoded by KLMA_80026.
- diphosphate + orotidine 5-(dihydrogen phosphate) => PRPP + orotate in the cytoplasm. Orotidine-5'-phosphate:diphosphate phospho-alpha-D-ribosyl-transferase, encoded by KLMA_10587.
- GTP + uridine => 2 H+ + GDP + UMP in the cytoplasm. GTP:uridine 5'-phosphotransferase, encoded by KLMA_50229.
- GTP + uridine => 2 H+ + GDP + UMP in the cytoplasm. GTP:uridine 5'-phosphotransferase, encoded by KLMA_60464.
- ITP + uridine => H+ + IDP + UMP in the cytoplasm. ITP:uridine 5'-phosphotransferase, encoded by KLMA_50229.
- H2O + IDP => H+ + phosphate + IMP in the cytoplasm. IDP phosphohydrolase, encoded by KLMA_30281.
- H2O + IDP => H+ + phosphate + IMP in the cytoplasm. IDP phosphohydrolase, encoded by KLMA_50381.
- ITP + uridine => H+ + IDP + UMP in the cytoplasm. ITP:uridine 5'-phosphotransferase, encoded by KLMA_60464.
- H2O + uridine => D-ribose + uracil in the cytoplasm. Uridine ribohydrolase, encoded by KLMA_10297.
- H+ + ADP + 2-deoxy-D-ribose 5-phosphate => ATP + 2-deoxy-D-ribose in the cytoplasm. 2-deoxy-D-ribose 5-phosphate[c]+ADP[c]=>2-deoxy-D-ribose[c]+ATP[c], encoded by KLMA_10157.
- H+ + NADPH + L-arabinose => NADP(+) + L-arabinitol in the cytoplasm. L-Arabitol:NADP+ 1-oxidoreductase, encoded by KLMA_30577.
- H+ + NADPH + L-arabinose => NADP(+) + L-arabinitol in the cytoplasm. L-Arabitol:NADP+ 1-oxidoreductase, encoded by KLMA_40310.
- H2O + lactose => alpha-D-glucose + D-galactose in the cytoplasm. Lactose galactohydrolase, encoded by KLMA_30009.
- ATP + D-galactose => H+ + ADP + alpha-D-galactose 1-phosphate in the cytoplasm. ATP:D-galactose 1-phosphotransferase, encoded by KLMA_20333.
- H2O + raffinose => D-fructose + melibiose in the extracellular. Raffinose fructohydrolase, encoded by KLMA_10518.
- ATP + D-tagatose 6-phosphate => H+ + ADP + D-tagatose 1,6-bisphosphate in the cytoplasm. ATP:D-tagatose-6-phosphate 1-phosphotransferase, encoded by KLMA_60461 and KLMA_10341.
- 2 H2O + inulin => alpha-D-glucose + 2 beta-D-fructose in the extracellular. inulin uptake (kestose hydrolysis), encoded by KLMA_10518.
- oxygen + myo-inositol => H2O + D-glucuronate in the cytoplasm. myo-Inositol:oxygen oxidoreductase, encoded by KLMA_20050.
- H2O + cellobiose => 2 beta-D-glucose in the cytoplasm. cellobiose glucohydrolase, encoded by KLMA_30011.
- H2O + cellobiose => 2 D-glucose in the cytoplasm. cellobiose glucohydrolase, encoded by KLMA_30011.
- H2O + sucrose => alpha-D-glucose + beta-D-fructose in the extracellular. sucrose alpha-glucohydrolase, encoded by KLMA_10518.
- ATP + beta-D-fructose => H+ + ADP + beta-D-fructose 6-phosphate in the cytoplasm. ATP:D-fructose 6-phosphotransferase, encoded by KLMA_60412.
- H+ + ATP + D-glucosamine => ADP + alpha-D-glucosamine 6-phosphate in the cytoplasm. ATP:D-glucosamine 6-phosphotransferase, encoded by KLMA_60412.
- 2 hydrogen peroxide => 2 H2O + oxygen in the cytoplasm. hydrogen-peroxide:hydrogen-peroxide oxidoreductase, encoded by KLMA_60401.
- 2 hydrogen peroxide => 2 H2O + oxygen in the cytoplasm. hydrogen-peroxide:hydrogen-peroxide oxidoreductase, encoded by KLMA_50419.
- isocitrate => glyoxylate + succinate in the cytoplasm. isocitrate glyoxylate-lyase (succinate-forming), encoded by KLMA_70179.
- 3 H+ + 2-methylcitrate => H2O + (Z)-but-2-ene-1,2,3-tricarboxylate in the mitochondrion. 2-Hydroxybutane-1,2,3-tricarboxylate hydro-lyase, encoded by KLMA_70443.
- H2O + D-myo-inositol 1,3-bisphosphate => phosphate + 1D-myo-inositol 1-phosphate in the cytoplasm. D-myo-Inositol-1,3-bisphosphate 3-phosphohydrolase, encoded by KLMA_30028.
- H2O + D-myo-inositol 1,3-bisphosphate => phosphate + 1D-myo-inositol 1-phosphate in the cytoplasm. D-myo-Inositol-1,3-bisphosphate 3-phosphohydrolase, encoded by KLMA_70102.
- H+ + ADP + myo-inositol hexakisphosphate => ATP + myo-inositol 1,3,4,5,6-pentakisphosphate in the cytoplasm. ATP:1D-myo-inositol 1,3,4,5,6-pentakisphosphate 2-phosphotransferase, encoded by KLMA_70370.
- hydrogen peroxide + methanol => 2 H2O + formaldehyde in the cytoplasm. methanol:hydrogen-peroxide oxidoreductase, encoded by KLMA_60401.
- hydrogen peroxide + methanol => 2 H2O + formaldehyde in the cytoplasm. methanol:hydrogen-peroxide oxidoreductase, encoded by KLMA_50419.
- H+ + butanoyl-CoA + FAD => crotonoyl-CoA + FADH2 in the cytoplasm. Butanoyl-CoA:oxygen 2-oxidoreductase, encoded by KLMA_60029.
- H+ + butanoyl-CoA + FAD => crotonoyl-CoA + FADH2 in the cytoplasm. Butanoyl-CoA:oxygen 2-oxidoreductase, encoded by KLMA_20263.
- H+ + NADH + (2E)-octadecenoyl-[acp] => NAD + octadecanoyl-[acp] in the mitochondrion. (2E)-octadecenoyl-[acp][m]+H+[m]+NADH[m]=>NAD[m]+octadecanoyl-[acp][m], encoded by KLMA_40526.
- H2O + octadecanoyl-[acp] => H+ + ACP1 + stearate in the mitochondrion. H2O[m]+octadecanoyl-[acp][m]=>ACP1[m]+stearate[m], encoded by KLMA_40526.
- H+ + CoA + stearate => H2O + stearoyl-CoA in the mitochondrion. Stearoyl-CoA hydrolase, encoded by KLMA_60086.
- 2 H+ + 2 ferrocytochrome b5 + oxygen + stearoyl-CoA => 2 H2O + 2 ferricytochrome b5 + oleoyl-CoA in the mitochondrion. steroyl-CoA,hydrogen-donor:oxygen oxidoreductase, encoded by KLMA_10244.
- H2O + oleoyl-CoA => H+ + CoA + oleate in the mitochondrion. Oleoyl-CoA hydrolase, encoded by KLMA_60086.
- H+ + CoA + oleate => H2O + oleoyl-CoA in the mitochondrion. Oleoyl-CoA hydrolase, encoded by KLMA_60086.
- H+ + NADH + oxygen + oleoyl-CoA <=> 2 H2O + NAD + linoleoyl-CoA in the mitochondrion. H+[m]+NADH[m]+oleoyl-CoA[m]+oxygen[m]<=>2 H2O[m]+linoleoyl-CoA[m]+NAD[m], no gene assigned.
- H2O + linoleoyl-CoA => H+ + CoA + linoleate in the mitochondrion. Linoleoyl-CoA hydrolase, encoded by KLMA_60086.
- 2 H2O + 2 ferricytochrome b5 + N-acylsphingosine => 2 H+ + 2 ferrocytochrome b5 + oxygen + dihydroceramide in the mitochondrion. dihydroceramide[m]+2 ferrocytochrome b5[m]+2 H+[m]+oxygen[m]<=>2 ferricytochrome b5[m]+2 H2O[m]+N-acylsphingosine[m], encoded by KLMA_40111.
- 2 H+ + 2 ferrocytochrome b5 + oxygen + dihydroceramide => 2 H2O + 2 ferricytochrome b5 + N-acylsphingosine in the mitochondrion. dihydroceramide[m]+2 ferrocytochrome b5[m]+2 H+[m]+oxygen[m]<=>2 ferricytochrome b5[m]+2 H2O[m]+N-acylsphingosine[m], encoded by KLMA_40111.
- 2 H+ + 2 ferrocytochrome b5 + oxygen + stearoyl-CoA => 2 H2O + 2 ferricytochrome b5 + oleoyl-CoA in the mitochondrion. steroyl-CoA,hydrogen-donor:oxygen oxidoreductase, encoded by KLMA_30418.
- H2O + stearoyl-CoA => H+ + CoA + stearate in the mitochondrion. Stearoyl-CoA hydrolase, encoded by KLMA_60086.
- H2O + hexadecenoyl-[acp] => H+ + ACP1 + palmitoleate in the mitochondrion. H2O[m]+hexadecenoyl-[acp][m]=>ACP1[m]+palmitoleate[m], encoded by KLMA_40526.
- fecosterol[endoplasmic reticulum] => episterol[endoplasmic reticulum]. fecosterol[r]=>episterol[r], encoded by KLMA_60457.
- NADP(+)[endoplasmic reticulum] + episterol[endoplasmic reticulum] => H+[endoplasmic reticulum] + NADPH[endoplasmic reticulum] + 5,7,24(28)-ergostatrienol[endoplasmic reticulum]. episterol[r]+NADP(+)[r]=>5,7,24(28)-ergostatrienol[r]+H+[r]+NADPH[r], encoded by KLMA_20308.
- ergosta-5,7,22,24(28)-tetraen-3beta-ol[endoplasmic reticulum] + H+[endoplasmic reticulum] + NADPH[endoplasmic reticulum] => ergosterol[endoplasmic reticulum] + NADP(+)[endoplasmic reticulum]. ergosterol:NADP+ D24(241)-oxidoreductase, encoded by KLMA_40436.
- NADP(+)[endoplasmic reticulum] + 5,7,24(28)-ergostatrienol[endoplasmic reticulum] => ergosta-5,7,22,24(28)-tetraen-3beta-ol[endoplasmic reticulum] + H+[endoplasmic reticulum] + NADPH[endoplasmic reticulum]. 5,7,24(28)-ergostatrienol[r]+NADP(+)[r]=>ergosta-5,7,22,24(28)-tetraen-3beta-ol[r]+H+[r]+NADPH[r], encoded by KLMA_60417.
- H+[endoplasmic reticulum] + NADPH[endoplasmic reticulum] + testosterone[endoplasmic reticulum] => NADP(+)[endoplasmic reticulum] + dihydrotestosterone[endoplasmic reticulum]. 17beta-Hydroxyandrostan-3-one:(acceptor) delta4-oxidoreductase, encoded by KLMA_70185.
- H+[endoplasmic reticulum] + NADPH[endoplasmic reticulum] + androstenedione[endoplasmic reticulum] => NADP(+)[endoplasmic reticulum] + 5alpha-androstane-3,17-dione[endoplasmic reticulum]. 3-Oxo-5alpha-steroid:(acceptor) delta4-oxidoreductase, encoded by KLMA_70185.
- ATP + CoA + 3alpha,7alpha-dihydroxy-5beta-cholestanate => AMP + diphosphate + (25R)-3alpha,7alpha-dihydroxy-5beta-cholestanoyl-CoA in the cytoplasm. 3alpha,7alpha-dihydroxy-5beta-cholestanate:CoA ligase (AMP-forming), encoded by KLMA_50235.
- 1,2-diacyl-sn-glycerol + phospholipid => lysophospholipid + triglyceride in the mitochondrion. Phospholipid:1,2-diacyl-sn-glycerol O-acyltransferase, encoded by KLMA_60455.
- 1,2-diacyl-sn-glycerol[endoplasmic reticulum] + phospholipid[endoplasmic reticulum] => lysophospholipid[endoplasmic reticulum] + triglyceride[endoplasmic reticulum]. Phospholipid:1,2-diacyl-sn-glycerol O-acyltransferase, encoded by KLMA_60455.
- H+ + CTP + phosphatidate => CDP-diacylglycerol + diphosphate in the mitochondrion. CTP:phosphatidate cytidyltransferase, encoded by KLMA_60275.
- CDP-diacylglycerol + glycerol 3-phosphate => H+ + CMP + phosphatidylglycerophosphate in the mitochondrion. CDP-diacylglycerol:sn-glycerol-3-phosphate 3-phosphatidyltransferase, encoded by KLMA_10439.
- H2O + phosphatidylglycerophosphate => phosphate + phosphatidylglycerol in the mitochondrion. Phosphatidylglycerophosphate phosphohydrolase, encoded by KLMA_60091.
- 2 phosphatidylglycerol => cardiolipin + glycerol in the mitochondrion. 2 phosphatidylglycerol[m]<=>cardiolipin[m]+glycerol[m], encoded by KLMA_60515.
- cardiolipin + glycerol => 2 phosphatidylglycerol in the mitochondrion. 2 phosphatidylglycerol[m]<=>cardiolipin[m]+glycerol[m], encoded by KLMA_60515.
- H2O + cardiolipin => fatty acid + monolysocardiolipin in the mitochondrion. cardiolipin acylhydrolase, encoded by KLMA_30089.
- fatty acid + monolysocardiolipin => H2O + cardiolipin in the mitochondrion. cardiolipin acylhydrolase, encoded by KLMA_30089.
- H2O + 2-acyl-sn-glycero-3-phosphoethanolamine => fatty acid + sn-glycero-3-phosphoethanolamine in the cytoplasm. L-2-Lysophosphatidylethanolamine aldehydohydrolase, encoded by KLMA_50177.
- H2O + 2-acyl-sn-glycero-3-phosphoethanolamine => fatty acid + sn-glycero-3-phosphoethanolamine in the cytoplasm. L-2-Lysophosphatidylethanolamine aldehydohydrolase, encoded by KLMA_10260.
- H2O + 2-acyl-sn-glycero-3-phosphoethanolamine => fatty acid + sn-glycero-3-phosphoethanolamine in the cytoplasm. L-2-Lysophosphatidylethanolamine aldehydohydrolase, encoded by KLMA_30152.
- H2O + beta-D-galactosyl-(1->4)-beta-D-glucosyl-(1<->1)-ceramide => D-galactose + beta-D-glucosyl-(1<->1)-ceramide in the cytoplasm. beta-D-Galactosyl-1,4-beta-D-glucosylceramide galactohydrolase, encoded by KLMA_30009.
- H2O + sulfatide => H+ + sulphate + galactosylceramide in the cytoplasm. Sulfatide sulfohydrolase;, encoded by KLMA_60006.
- H2O + sulfatide => H+ + sulphate + galactosylceramide in the cytoplasm. Sulfatide sulfohydrolase;, encoded by KLMA_80180.
- H2O + ceramide 1-phosphate => phosphate + N-acylsphingosine in the cytoplasm. 3-sn-phosphatidate phosphohydrolase, encoded by KLMA_30412.
- H2O + N-acylsphingosine => fatty acid + sphingosine in the cytoplasm. N-Acylsphingosine amidohydrolase, encoded by KLMA_10782.
- ATP + sphingosine => H+ + ADP + sphingosine 1-phosphate in the cytoplasm. ATP:sphingosine 1-phosphotransferase;, encoded by KLMA_40194.
- H+ + sphingosine 1-phosphate => O-phosphoethanolamine + hexadecenal in the cytoplasm. sphingosine-1-phosphate palmitaldehyde-lyase (phosphoethanolamine-forming), encoded by KLMA_30426.
- H2O + sphingosine 1-phosphate => phosphate + sphingosine in the cytoplasm. 3-sn-phosphatidate phosphohydrolase, encoded by KLMA_30412.
- H2O + sphingosine 1-phosphate => phosphate + sphingosine in the cytoplasm. 3-sn-phosphatidate phosphohydrolase, encoded by KLMA_10078.
- H2O + sphingosine 1-phosphate => phosphate + sphingosine in the cytoplasm. 3-sn-phosphatidate phosphohydrolase, encoded by KLMA_20679.
- H2O + ceramide 1-phosphate => phosphate + N-acylsphingosine in the cytoplasm. 3-sn-phosphatidate phosphohydrolase, encoded by KLMA_10078.
- H2O + ceramide 1-phosphate => phosphate + N-acylsphingosine in the cytoplasm. 3-sn-phosphatidate phosphohydrolase, encoded by KLMA_20679.
- H+ + NADPH + trans-octadec-2-enoyl-CoA => NADP(+) + stearoyl-CoA in the cytoplasm. H+[c]+NADPH[c]+trans-octadec-2-enoyl-CoA[c]=>NADP(+)[c]+stearoyl-CoA[c], encoded by KLMA_10196.
- ATP + H2O => H+ + ADP + phosphate in the cytoplasm. ATP phosphohydrolase, encoded by KLMA_30300.
- ATP + H2O => H+ + ADP + phosphate in the cytoplasm. ATP phosphohydrolase, encoded by KLMA_20408.
- ATP + H2O => H+ + ADP + phosphate in the cytoplasm. ATP phosphohydrolase, encoded by KLMA_60284.
- ATP + H2O => H+ + ADP + phosphate in the cytoplasm. ATP phosphohydrolase, encoded by KLMA_10772.
- ATP + H2O => H+ + ADP + phosphate in the cytoplasm. ATP phosphohydrolase, encoded by KLMA_50113.
- ATP + H2O => H+ + ADP + phosphate in the cytoplasm. ATP phosphohydrolase, encoded by KLMA_50295.
- ATP + H2O => H+ + ADP + phosphate in the cytoplasm. ATP phosphohydrolase, encoded by KLMA_50381.
- H2O + ATP => H+ + ADP + phosphate in the mitochondrion. ATP phosphohydrolase, encoded by KLMA_10772.
- H2O + ATP => H+ + ADP + phosphate in the mitochondrion. ATP phosphohydrolase, encoded by KLMA_50113.
- ATP => diphosphate + 3,5-cyclic AMP in the cytoplasm. ATP diphosphate-lyase (cyclizing; 3',5'-cyclic-AMP-forming), encoded by KLMA_30227.
- H2O + 3,5-cyclic AMP => H+ + AMP in the cytoplasm. adenosine 3',5'-phosphate 5'-nucleotidohydrolase, encoded by KLMA_60406.
- H2O + 3,5-cyclic AMP => H+ + AMP in the cytoplasm. adenosine 3',5'-phosphate 5'-nucleotidohydrolase, encoded by KLMA_30588.
- ADP + H2O => H+ + AMP + phosphate in the cytoplasm. ADP phosphohydrolase, encoded by KLMA_50381.
- H+ + ADP + ATP => phosphate + P(1),P(4)-bis(5-adenosyl) tetraphosphate in the cytoplasm. ADP:ATP adenylyltransferase, encoded by KLMA_10035.
- ATP + AMP => 2 ADP in the cytoplasm. ATP:AMP phosphotransferase, encoded by KLMA_20165.
- ATP + AMP => 2 ADP in the cytoplasm. ATP:AMP phosphotransferase, encoded by KLMA_30292.
- H+ + AMP + H2O => ammonium + IMP in the cytoplasm. AMP aminohydrolase, encoded by KLMA_70014.
- AMP + H2O => phosphate + adenosine in the cytoplasm. Adenosine 5'-monophosphate phosphohydrolase, encoded by KLMA_30643.
- AMP + H2O => phosphate + adenosine in the cytoplasm. Adenosine 5'-monophosphate phosphohydrolase, encoded by KLMA_30679.
- AMP + diphosphate => PRPP + adenine in the cytoplasm. AMP:diphosphate phospho-D-ribosyltransferase, encoded by KLMA_40587.
- AMP + diphosphate => PRPP + adenine in the cytoplasm. AMP:diphosphate phospho-D-ribosyltransferase, encoded by KLMA_10294.
- AMP + diphosphate => PRPP + adenine in the cytoplasm. AMP:diphosphate phospho-D-ribosyltransferase, encoded by KLMA_40502.
- H2O + GDP => H+ + phosphate + GMP in the cytoplasm. GDP phosphohydrolase, encoded by KLMA_30281.
- H2O + GDP => H+ + phosphate + GMP in the cytoplasm. GDP phosphohydrolase, encoded by KLMA_50381.
- H+ + ATP + GDP => ADP + GTP in the cytoplasm. ATP:GDP phosphotransferase, encoded by KLMA_10663.
- ADP + GTP => H+ + ATP + GDP in the cytoplasm. ATP:GDP phosphotransferase, encoded by KLMA_10663.
- H2O + GTP => 2 H+ + phosphate + GDP in the cytoplasm. GTP phosphohydrolase, encoded by KLMA_20110.
- H2O + GTP => 2 H+ + phosphate + GDP in the cytoplasm. GTP phosphohydrolase, encoded by KLMA_10794.
- H2O + GTP => 2 H+ + phosphate + GDP in the cytoplasm. GTP phosphohydrolase, encoded by KLMA_30595.
- H2O + GTP => 2 H+ + phosphate + GDP in the cytoplasm. GTP phosphohydrolase, encoded by KLMA_10222.
- H2O + GTP => 2 H+ + phosphate + GDP in the cytoplasm. GTP phosphohydrolase, encoded by KLMA_20808.
- H2O + GTP => 2 H+ + phosphate + GDP in the cytoplasm. GTP phosphohydrolase, encoded by KLMA_80208.
- H2O + GTP => 2 H+ + phosphate + GDP in the cytoplasm. GTP phosphohydrolase, encoded by KLMA_40556.
- H2O + GTP => 2 H+ + phosphate + GDP in the cytoplasm. GTP phosphohydrolase, encoded by KLMA_30071.
- H2O + GTP => 2 H+ + phosphate + GDP in the cytoplasm. GTP phosphohydrolase, encoded by KLMA_50381.
- H2O + GTP => 2 H+ + diphosphate + GMP in the cytoplasm. GTP diphosphohydrolase (diphosphate-forming);, encoded by KLMA_30281.
- H2O + GTP => 2 H+ + diphosphate + GMP in the cytoplasm. GTP diphosphohydrolase (diphosphate-forming);, encoded by KLMA_30042.
- H2O + GTP => 2 H+ + diphosphate + GMP in the cytoplasm. GTP diphosphohydrolase (diphosphate-forming);, encoded by KLMA_50381.
- GTP => H+ + diphosphate + 3,5-cyclic GMP in the cytoplasm. GTP diphosphate-lyase (cyclizing; 3',5'-cyclic-GMP-forming), encoded by KLMA_30227.
- H2O + 3,5-cyclic GMP => H+ + GMP in the cytoplasm. Guanosine 3',5'-cyclic phosphate 5'-nucleotidohydrolase, encoded by KLMA_60406.
- H2O + 3,5-cyclic GMP => H+ + GMP in the cytoplasm. Guanosine 3',5'-cyclic phosphate 5'-nucleotidohydrolase, encoded by KLMA_30588.
- H2O + ITP => H+ + phosphate + IDP in the cytoplasm. ITP phosphohydrolase, encoded by KLMA_50381.
- H2O + ITP => H+ + diphosphate + IMP in the cytoplasm. Inosine 5'-triphosphate pyrophosphohydrolase, encoded by KLMA_30281.
- H2O + ITP => H+ + diphosphate + IMP in the cytoplasm. Inosine 5'-triphosphate pyrophosphohydrolase, encoded by KLMA_30042.
- H2O + ITP => H+ + diphosphate + IMP in the cytoplasm. Inosine 5'-triphosphate pyrophosphohydrolase, encoded by KLMA_50381.
- H2O + oxygen + urate => hydrogen peroxide + 5-hydroxyisourate in the cytoplasm. Urate:oxygen oxidoreductase, encoded by KLMA_20057.
- H2O + 5-hydroxyisourate => 5-hydroxy-2-oxo-4-ureido-2,5-dihydro-1H-imidazole-5-carboxylate in the cytoplasm. 5-hydroxyisourate amidohydrolase, encoded by KLMA_60206.
- 5-hydroxy-2-oxo-4-ureido-2,5-dihydro-1H-imidazole-5-carboxylate => H2O + 5-hydroxyisourate in the cytoplasm. 5-hydroxyisourate amidohydrolase, encoded by KLMA_60206.
- H2O + XTP => H+ + diphosphate + xanthosine-5-phosphate in the cytoplasm. XTP pyrophosphohydrolase, encoded by KLMA_30281.
- H2O + XTP => H+ + diphosphate + xanthosine-5-phosphate in the cytoplasm. XTP pyrophosphohydrolase, encoded by KLMA_30042.
- H2O + XTP => H+ + diphosphate + xanthosine-5-phosphate in the cytoplasm. XTP pyrophosphohydrolase, encoded by KLMA_50381.
- H2O + guanosine 3-diphosphate 5-triphosphate => H+ + phosphate + guanosine 3,5-bis(diphosphate) in the cytoplasm. guanosine 3'-diphosphate 5'-triphosphate 5'-phosphohydrolase, encoded by KLMA_40488.
- H2O + dITP => H+ + diphosphate + 2'-deoxyinosine 5-phosphate in the cytoplasm. 2'-Deoxyinosine-5'-triphosphate pyrophosphohydrolase, encoded by KLMA_30281.
- H2O + dITP => H+ + diphosphate + 2'-deoxyinosine 5-phosphate in the cytoplasm. 2'-Deoxyinosine-5'-triphosphate pyrophosphohydrolase, encoded by KLMA_30042.
- H2O + dITP => H+ + diphosphate + 2'-deoxyinosine 5-phosphate in the cytoplasm. 2'-Deoxyinosine-5'-triphosphate pyrophosphohydrolase, encoded by KLMA_50381.
- H2O + 5,6-dihydrothymine => 3-ureidoisobutyrate in the cytoplasm. 5,6-Dihydrothymine amidohydrolase, encoded by KLMA_60002.
- H2O + 5,6-dihydrouracil => 3-ureidopropionate in the cytoplasm. 5,6-Dihydrouracil amidohydrolase, encoded by KLMA_60002.
- H2O + UDP => H+ + phosphate + UMP in the cytoplasm. UDP phosphohydrolase, encoded by KLMA_30281.
- H2O + UDP => H+ + phosphate + UMP in the cytoplasm. UDP phosphohydrolase, encoded by KLMA_50381.
- ATP + UDP => ADP + UTP in the cytoplasm. ATP:UDP phosphotransferase, encoded by KLMA_10663.
- ATP + UDP => ADP + UTP in the mitochondrion. ATP:UDP phosphotransferase, encoded by KLMA_10663.
- ADP + UTP => ATP + UDP in the mitochondrion. ATP:UDP phosphotransferase, encoded by KLMA_10663.
- ATP + UMP => ADP + UDP in the mitochondrion. ATP:UMP phosphotransferase, encoded by KLMA_40365.
- H2O + CMP => phosphate + cytidine in the cytoplasm. Cytidine-5'-monophosphate phosphohydrolase, encoded by KLMA_30643.
- ATP + cytidine => H+ + ADP + CMP in the cytoplasm. ATP:cytidine 5'-phosphotransferase, encoded by KLMA_50229.
- ATP + cytidine => H+ + ADP + CMP in the cytoplasm. ATP:cytidine 5'-phosphotransferase, encoded by KLMA_60464.
- GTP + cytidine => 2 H+ + GDP + CMP in the cytoplasm. GTP:cytidine 5'-phosphotransferase, encoded by KLMA_50229.
- GTP + cytidine => 2 H+ + GDP + CMP in the cytoplasm. GTP:cytidine 5'-phosphotransferase, encoded by KLMA_60464.
- ITP + cytidine => H+ + CMP + IDP in the cytoplasm. ITP:cytidine 5'-phosphotransferase, encoded by KLMA_50229.
- ITP + cytidine => H+ + CMP + IDP in the cytoplasm. ITP:cytidine 5'-phosphotransferase, encoded by KLMA_60464.
- H+ + H2O + cytidine => ammonium + uridine in the cytoplasm. Cytidine aminohydrolase, encoded by KLMA_50565.
- H2O + CMP => phosphate + cytidine in the cytoplasm. Cytidine-5'-monophosphate phosphohydrolase, encoded by KLMA_30679.
- H+ + H2O + cytosine => ammonium + uracil in the cytoplasm. Cytosine aminohydrolase, encoded by KLMA_80334.
- H+ + NADPH + TRX1 disulphide => NADP(+) + TRX1 in the mitochondrion. NADPH:oxidized-thioredoxin oxidoreductase, encoded by KLMA_20243 and KLMA_10787.
- H+ + ATP + dTDP => ADP + dTTP in the mitochondrion. ATP:dTDP phosphotransferase, encoded by KLMA_10663.
- H2O + NAD + succinic semialdehyde => 2 H+ + NADH + succinate in the mitochondrion. Succinate-semialdehyde:NAD+ oxidoreductase, encoded by KLMA_30136.
- H2O + NAD + succinic semialdehyde => 2 H+ + NADH + succinate in the mitochondrion. Succinate-semialdehyde:NAD+ oxidoreductase, encoded by KLMA_60125.
- NAD + dihydrolipoylprotein => H+ + NADH + lipoylprotein in the mitochondrion. dihydrolipoylprotein:NAD+ oxidoreductase, encoded by KLMA_60420.
- L-threonine => ammonium + 2-oxobutanoate in the mitochondrion. L-threonine ammonia-lyase (2-oxobutanoate-forming), encoded by KLMA_50297.
- CO2 + NADH + 2-oxobutanoate => NAD + D-erythro-3-methylmalate in the mitochondrion. (2R,3S)-3-methylmalate:NAD+ oxidoreductase, encoded by KLMA_20483.
- H2O + L-cystine => pyruvate + ammonium + thiocysteine in the cytoplasm. L-Cystine L-Cysteine-lyase (deaminating), encoded by KLMA_20354.
- H2O + L-cystine => pyruvate + ammonium + thiocysteine in the cytoplasm. L-Cystine L-Cysteine-lyase (deaminating), encoded by KLMA_80406.
- H2O + L-cystine => pyruvate + ammonium + thiocysteine in the cytoplasm. L-Cystine L-Cysteine-lyase (deaminating), encoded by KLMA_30325.
- 2 H+ + H2O + agmatine => urea + putrescine in the cytoplasm. Agmatine amidinohydrolase, encoded by KLMA_40359.
- 2 H+ + H2O + agmatine => urea + putrescine in the cytoplasm. Agmatine amidinohydrolase, encoded by KLMA_60553.
- oxygen + D-proline => hydrogen peroxide + 1-pyrroline-2-carboxylate in the cytoplasm. D-Proline:oxygen oxidoreductase, encoded by KLMA_10437.
- oxygen + D-proline => hydrogen peroxide + 1-pyrroline-2-carboxylate in the cytoplasm. D-Proline:oxygen oxidoreductase, encoded by KLMA_20774.
- oxygen + D-proline => hydrogen peroxide + 1-pyrroline-2-carboxylate in the cytoplasm. D-Proline:oxygen oxidoreductase, encoded by KLMA_30640.
- H2O + 4-guanidinobutanamide => ammonium + 4-guanidinobutanoic acid in the cytoplasm. 4-Guanidinobutanamide amidohydrolase, encoded by KLMA_50328.
- H2O + 4-guanidinobutanamide => ammonium + 4-guanidinobutanoic acid in the cytoplasm. 4-Guanidinobutanamide amidohydrolase, encoded by KLMA_20827.
- H2O + 4-guanidinobutanamide => ammonium + 4-guanidinobutanoic acid in the cytoplasm. 4-Guanidinobutanamide amidohydrolase, encoded by KLMA_20834.
- H2O + 4-guanidinobutanamide => ammonium + 4-guanidinobutanoic acid in the cytoplasm. 4-Guanidinobutanamide amidohydrolase, encoded by KLMA_80318.
- H+ + H2O + oxygen + histamine => hydrogen peroxide + ammonium + imidazole-4-acetaldehyde in the cytoplasm. 1H-Imidazole-4-ethanamine:oxygen oxidoreductase (deaminating) (copper-containing), encoded by KLMA_60327.
- H2O + 2-phenylacetamide => ammonium + phenylacetic acid in the cytoplasm. 2-phenylacetamide amidohydrolase, encoded by KLMA_50328.
- H2O + 2-phenylacetamide => ammonium + phenylacetic acid in the cytoplasm. 2-phenylacetamide amidohydrolase, encoded by KLMA_20827.
- H2O + 2-phenylacetamide => ammonium + phenylacetic acid in the cytoplasm. 2-phenylacetamide amidohydrolase, encoded by KLMA_20834.
- H2O + 2-phenylacetamide => ammonium + phenylacetic acid in the cytoplasm. 2-phenylacetamide amidohydrolase, encoded by KLMA_80318.
- H2O + (indol-3-yl)acetamide => ammonium + indole-3-acetate in the cytoplasm. Indole-3-acetamide amidohydrolase, encoded by KLMA_50328.
- H2O + (indol-3-yl)acetamide => ammonium + indole-3-acetate in the cytoplasm. Indole-3-acetamide amidohydrolase, encoded by KLMA_20827.
- H2O + (indol-3-yl)acetamide => ammonium + indole-3-acetate in the cytoplasm. Indole-3-acetamide amidohydrolase, encoded by KLMA_20834.
- H2O + (indol-3-yl)acetamide => ammonium + indole-3-acetate in the cytoplasm. Indole-3-acetamide amidohydrolase, encoded by KLMA_80318.
- oxygen + melatonin + reduced flavoprotein => H2O + 6-hydroxymelatonin + oxidized flavoprotein in the cytoplasm. substrate,reduced-flaboprotein:oxygen oxidoreductase (RH-hydroxylating or -epoxidizing), encoded by KLMA_10298.
- H+ + 2 H2O + gamma-amino-gamma-cyanobutanoate => ammonium + DL-glutamate in the cytoplasm. gamma-Amino-gamma-cyanobutanoate aminohydrolase, encoded by KLMA_60032.
- H+ + 2 H2O + gamma-amino-gamma-cyanobutanoate => ammonium + DL-glutamate in the cytoplasm. gamma-Amino-gamma-cyanobutanoate aminohydrolase, encoded by KLMA_30641.
- H2O + oxygen + D-ornithine => hydrogen peroxide + ammonium + 5-amino-2-oxopentanoic acid in the cytoplasm. D-Ornithine:oxygen oxidoreductase (deaminating), encoded by KLMA_10437.
- H2O + oxygen + D-ornithine => hydrogen peroxide + ammonium + 5-amino-2-oxopentanoic acid in the cytoplasm. D-Ornithine:oxygen oxidoreductase (deaminating), encoded by KLMA_20774.
- H2O + oxygen + D-ornithine => hydrogen peroxide + ammonium + 5-amino-2-oxopentanoic acid in the cytoplasm. D-Ornithine:oxygen oxidoreductase (deaminating), encoded by KLMA_30640.
- H+ + H2O + oxygen + D-arginine => hydrogen peroxide + ammonium + 5-guanidino-2-oxopentanoate in the cytoplasm. D-Arginine:oxygen oxidoreductase (deaminating), encoded by KLMA_10437.
- H+ + H2O + oxygen + D-arginine => hydrogen peroxide + ammonium + 5-guanidino-2-oxopentanoate in the cytoplasm. D-Arginine:oxygen oxidoreductase (deaminating), encoded by KLMA_20774.
- H+ + H2O + oxygen + D-arginine => hydrogen peroxide + ammonium + 5-guanidino-2-oxopentanoate in the cytoplasm. D-Arginine:oxygen oxidoreductase (deaminating), encoded by KLMA_30640.
- ATP + 2 H2O + 5-oxoproline => 2 H+ + ADP + phosphate + L-glutamate in the cytoplasm. 5-oxo-L-proline amidohydrolase (ATP-hydrolysing), encoded by KLMA_10012.
- ATP + 2 H2O + 5-oxoproline => 2 H+ + ADP + phosphate + L-glutamate in the cytoplasm. 5-oxo-L-proline amidohydrolase (ATP-hydrolysing), encoded by KLMA_40007.
- ATP + 2 H2O + 5-oxoproline => 2 H+ + ADP + phosphate + L-glutamate in the cytoplasm. 5-oxo-L-proline amidohydrolase (ATP-hydrolysing), encoded by KLMA_40018.
- CTP[endoplasmic reticulum] + dolichol[endoplasmic reticulum] => H+[endoplasmic reticulum] + dolichyl phosphate[endoplasmic reticulum] + CDP[endoplasmic reticulum]. CTP:dolichol O-phosphotransferase, encoded by KLMA_60419.
- dolichyl phosphate[endoplasmic reticulum] + UDP-D-glucose[endoplasmic reticulum] => dolichyl beta-D-glucosyl phosphate[endoplasmic reticulum] + UDP[endoplasmic reticulum]. UDPglucose:dolichyl-phosphate beta-D-glucosyltransferase, encoded by KLMA_70223.
- G00141[endoplasmic reticulum] + phosphatidylethanolamine[endoplasmic reticulum] => diglyceride[endoplasmic reticulum] + G00151[endoplasmic reticulum]. G00141[r]+phosphatidylethanolamine[r]=>diglyceride[r]+G00151[r], encoded by KLMA_50071.
- phosphatidylethanolamine[endoplasmic reticulum] + 6-O-[alpha-D-mannosyl-(1->4)-alpha-D-glucosaminyl]-O-acyl-1-phosphatidyl-1D-myo-inositol[endoplasmic reticulum] => 6-O-{2-O-[(2-aminoethyl)phosphoryl]-alpha-D-mannosyl-(1->4)-alpha-D-glucosaminyl}-O-acyl-1-phosphatidyl-1D-myo-inositol[endoplasmic reticulum] + diglyceride[endoplasmic reticulum]. 6-O-[alpha-D-mannosyl-(1->4)-alpha-D-glucosaminyl]-O-acyl-1-phosphatidyl-1D-myo-inositol[r]+phosphatidylethanolamine[r]=>6-O-{2-O-[(2-aminoethyl)phosphoryl]-alpha-D-mannosyl-(1->4)-alpha-D-glucosaminyl}-O-acyl-1-phosphatidyl-1D-myo-inositol[r]+diglyceride[r], encoded by KLMA_50250.
- G10617[endoplasmic reticulum] + 6-O-{2-O-[(2-aminoethyl)phosphoryl]-alpha-D-mannosyl-(1->4)-alpha-D-glucosaminyl}-O-acyl-1-phosphatidyl-1D-myo-inositol[endoplasmic reticulum] => G10622[endoplasmic reticulum] + 6-O-{alpha-D-mannosyl-(1->6)-2-O-[(2-aminoethyl)phosphoryl]-alpha-D-mannosyl-(1->4)-alpha-D-glucosaminyl}-O-acyl-1-phosphatidyl-1D-myo-inositol[endoplasmic reticulum]. 6-O-{2-O-[(2-aminoethyl)phosphoryl]-alpha-D-mannosyl-(1->4)-alpha-D-glucosaminyl}-O-acyl-1-phosphatidyl-1D-myo-inositol[r]+G10617[r]=>6-O-{alpha-D-mannosyl-(1->6)-2-O-[(2-aminoethyl)phosphoryl]-alpha-D-mannosyl-(1->4)-alpha-D-glucosaminyl}-O-acyl-1-phosphatidyl-1D-myo-inositol[r]+G10622[r], encoded by KLMA_60113.
- G10617[endoplasmic reticulum] + 6-O-{alpha-D-mannosyl-(1->6)-2-O-[(2-aminoethyl)phosphoryl]-alpha-D-mannosyl-(1->4)-alpha-D-glucosaminyl}-O-acyl-1-phosphatidyl-1D-myo-inositol[endoplasmic reticulum] => G10622[endoplasmic reticulum] + 6-O-{alpha-D-mannosyl-(1->2)-alpha-D-mannosyl-(1->6)-2-O-[(2-aminoethyl)phosphoryl]-alpha-D-mannosyl-(1->4)-alpha-D-glucosaminyl}-O-acyl-1-phosphatidyl-1D-myo-inositol[endoplasmic reticulum]. 6-O-{alpha-D-mannosyl-(1->6)-2-O-[(2-aminoethyl)phosphoryl]-alpha-D-mannosyl-(1->4)-alpha-D-glucosaminyl}-O-acyl-1-phosphatidyl-1D-myo-inositol[r]+G10617[r]=>6-O-{alpha-D-mannosyl-(1->2)-alpha-D-mannosyl-(1->6)-2-O-[(2-aminoethyl)phosphoryl]-alpha-D-mannosyl-(1->4)-alpha-D-glucosaminyl}-O-acyl-1-phosphatidyl-1D-myo-inositol[r]+G10622[r], encoded by KLMA_60009.
- G10617[endoplasmic reticulum] + 6-O-{alpha-D-mannosyl-(1->2)-alpha-D-mannosyl-(1->6)-2-O-[(2-aminoethyl)phosphoryl]-alpha-D-mannosyl-(1->4)-alpha-D-glucosaminyl}-O-acyl-1-phosphatidyl-1D-myo-inositol[endoplasmic reticulum] => G10622[endoplasmic reticulum] + G00140[endoplasmic reticulum]. 6-O-{alpha-D-mannosyl-(1->2)-alpha-D-mannosyl-(1->6)-2-O-[(2-aminoethyl)phosphoryl]-alpha-D-mannosyl-(1->4)-alpha-D-glucosaminyl}-O-acyl-1-phosphatidyl-1D-myo-inositol[r]+G10617[r]=>G00140[r]+G10622[r], encoded by KLMA_10289.
- G10595[endoplasmic reticulum] + G10622[endoplasmic reticulum] => G00006[endoplasmic reticulum] + G10617[endoplasmic reticulum]. G00006[r]+G10617[r]<=>G10595[r]+G10622[r], encoded by KLMA_80379.
- G00006[endoplasmic reticulum] + G10617[endoplasmic reticulum] => G10595[endoplasmic reticulum] + G10622[endoplasmic reticulum]. G00006[r]+G10617[r]<=>G10595[r]+G10622[r], encoded by KLMA_80379.
- G10595[endoplasmic reticulum] + G10617[endoplasmic reticulum] => G10622[endoplasmic reticulum] + G10596[endoplasmic reticulum]. G10595[r]+G10617[r]<=>G10596[r]+G10622[r], encoded by KLMA_50609.
- G10622[endoplasmic reticulum] + G10596[endoplasmic reticulum] => G10595[endoplasmic reticulum] + G10617[endoplasmic reticulum]. G10595[r]+G10617[r]<=>G10596[r]+G10622[r], encoded by KLMA_50609.
- G10617[endoplasmic reticulum] + G10596[endoplasmic reticulum] => G10622[endoplasmic reticulum] + G10597[endoplasmic reticulum]. G10596[r]+G10617[r]<=>G10597[r]+G10622[r], encoded by KLMA_70199.
- G10622[endoplasmic reticulum] + G10597[endoplasmic reticulum] => G10617[endoplasmic reticulum] + G10596[endoplasmic reticulum]. G10596[r]+G10617[r]<=>G10597[r]+G10622[r], encoded by KLMA_70199.
- G10617[endoplasmic reticulum] + G10597[endoplasmic reticulum] => G10622[endoplasmic reticulum] + G00007[endoplasmic reticulum]. G10597[r]+G10617[r]<=>G00007[r]+G10622[r], encoded by KLMA_50609.
- G10622[endoplasmic reticulum] + G00007[endoplasmic reticulum] => G10617[endoplasmic reticulum] + G10597[endoplasmic reticulum]. G10597[r]+G10617[r]<=>G00007[r]+G10622[r], encoded by KLMA_50609.
- G10622[endoplasmic reticulum] + G10599[endoplasmic reticulum] => G10598[endoplasmic reticulum] + G10618[endoplasmic reticulum]. G10598[r]+G10618[r]<=>G10599[r]+G10622[r], encoded by KLMA_30269.
- G10598[endoplasmic reticulum] + G10618[endoplasmic reticulum] => G10622[endoplasmic reticulum] + G10599[endoplasmic reticulum]. G10598[r]+G10618[r]<=>G10599[r]+G10622[r], encoded by KLMA_30269.